One subsystem of PR_BF_Cellulose (itsamit/BovineGut), a genome-scale metabolic model of an organism or community that the file does not name: 4 reactions and 2 genes.
The model file names no subsystems; reactions are grouped by the subsystem or pathway that their identifiers have in BiGG, VMH, KEGG or MetaCyc, so a group may be only a fragment of its pathway.

reaction | equation | compartment | EC | gene rule | PMID
GTP 7,8-8,9-dihydrolase | H2O + GTP -> Formate + H+ + 7,8-Dihydroneopterin 3'-triphosphate | c0bf | 3.5.4.16 | fig|6666666.1032887.peg.1981 | -
1,4-dihydroxy-2-naphthoate octaprenyltransferase | Farnesylfarnesylgeraniol + 1-4-Dihydroxy-2-naphthoate -> 2-Demethylmenaquinol 8 + CO2 + PPi | c0bf | 2.5.1.74 | unknown gene | -
GTP 7,8-8,9-dihydrolase | H2O + GTP -> Formate + H+ + 7,8-Dihydroneopterin 3'-triphosphate | c0pr | 3.5.4.16 | fig|6666666.670881.peg.1962 | -
1,4-dihydroxy-2-naphthoate octaprenyltransferase | Farnesylfarnesylgeraniol + 1-4-Dihydroxy-2-naphthoate -> CO2 + 2-Demethylmenaquinol 8 + PPi | c0pr | 2.5.1.74 | unknown gene | -

Subsystem: superpathway of chorismate metabolism